Cardiolipin Biosynthesis CL(8:0/8:0/11:0/i-13:0) (SMP0345431)

Organism: Mus musculus
Category: Metabolite Pathway / Metabolic

Description:
Cardiolipin (CL) is an important component of the inner mitochondrial membrane where it constitutes about 20% of the total lipid composition. It is essential for the optimal function of numerous enzymes that are involved in mitochondrial energy metabolism (Wikipedia). Cardiolipin biosynthesis occurs mainly in the mitochondria, but there also exists an alternative synthesis route for CDP-diacylglycerol that takes place in the endoplasmic reticulum. This second route may supplement this pathway. All membrane-localized enzymes are coloured dark green in the image. First, dihydroxyacetone phosphate (or glycerone phosphate) from glycolysis is used by the cytosolic enzyme glycerol-3-phosphate dehydrogenase [NAD(+)] to synthesize sn-glycerol 3-phosphate. Second, the mitochondrial outer membrane enzyme glycerol-3-phosphate acyltransferase esterifies an acyl-group to the sn-1 position of sn-glycerol 3-phosphate to form 1-acyl-sn-glycerol 3-phosphate (lysophosphatidic acid or LPA). Third, the enzyme 1-acyl-sn-glycerol-3-phosphate acyltransferase converts LPA into phosphatidic acid (PA or 1,2-diacyl-sn-glycerol 3-phosphate) by esterifying an acyl-group to the sn-2 position of the glycerol backbone. PA is then transferred to the inner mitochondrial membrane to continue cardiolipin synthesis. Fourth, magnesium-dependent phosphatidate cytidylyltransferase catalyzes the conversion of PA into CDP-diacylglycerol. Fifth, CDP-diacylglycerol--glycerol-3-phosphate 3-phosphatidyltransferase synthesizes phosphatidylglycerophosphate (PGP). Sixth, phosphatidylglycerophosphatase and protein-tyrosine phosphatase dephosphorylates PGP to form phosphatidylglycerol (PG). Last, cardiolipin synthase catalyzes the synthesis of cardiolipin by transferring a phosphatidyl group from a second CDP-diacylglycerol to PG. It requires a divalent metal cation cofactor.

References:
PMID 3027100, PMID 3755721, PMID 3015943, PMID 1721057, PMID 16682971, PMID 16141072